One subsystem of 1352356.3 (emmamglass/Bacterial_Pathogens_GENRE_Database), a genome-scale metabolic model of Helicobacter pylori SouthAfrica20: 3 reactions and 1 gene.
The model file names no subsystems; reactions are grouped by the subsystem or pathway that their identifiers have in BiGG, VMH, KEGG or MetaCyc, so a group may be only a fragment of its pathway.
The model names genes by KEGG entries, such as brz:CFK38_02575. These are probably homologs, not this organism's own genes.

1. D-Chiro-Inositol:Nad+ Oxidoreductase, EC 1.1.1.18, 1.1.1.369
   (+)-chiro-inositol + NAD <-> (2R,3R,4S,5S,6R)-2,3,4,5,6-pentahydroxycyclohexanone + NADH + H+  (cytosol)
   Genes: brz:CFK38_02575

2. CDPdiacylglycerol:myo-inositol 3-phosphatidyltransferase, EC 2.7.8.11
   L-Inositol + CDP-diacylglycerol <-> 1-Phosphatidyl-myo-inositol + CMP + H+  (cytosol)

3. 1-Phosphatidyl-D-myo-inositol inositolphosphohydrolase, EC 3.1.4.3, 4.6.1.13
   1-Phosphatidyl-myo-inositol + H2O <-> Inositol 1-phosphate + H+ + 1,2-Diacyl-sn-glycerol  (cytosol)

Subsystem: Inositol phosphate metabolism